A KEGG organism pathway
Organism: Sphingobium sp. AntQ-1 (Prokaryotes > Bacteria > Alphaproteobacteria > Sphingobium)
The steps and any description are KEGG's general ones. This genome's genes are matched to them by orthology.
Only part of this genome's gene assignments is listed here. (part 1 of 2)

[Reaction sequence 1]
(1) Cob(II)yrinate a,c diamide => Adenosyl cobyrinate a,c diamide. 2 ATP + 2 Cob(II)yrinate a,c diamide + [Reduced NADPH---hemoprotein reductase] <=> 2 Triphosphate + 2 Adenosyl cobyrinate a,c diamide + [Oxidized NADPH---hemoprotein reductase] (R12184, EC 2.5.1.17). Catalysed by cob(I)alamin adenosyltransferase: cobO (sphantq_04130).
(2) Adenosyl cobyrinate a,c diamide => Adenosyl cobyrinate hexaamide. Adenosyl cobyrinate a,c diamide + 4 L-Glutamine + 4 ATP + 4 H2O <=> Adenosyl cobyrinate hexaamide + 4 L-Glutamate + 4 Orthophosphate + 4 ADP (R05225, EC 6.3.5.10). Catalysed by adenosylcobyric acid synthase: cobQ (sphantq_00120).
(3) Adenosyl cobyrinate hexaamide => Adenosyl cobinamide. ATP + Adenosyl cobyrinate hexaamide + (R)-1-Aminopropan-2-ol <=> ADP + Orthophosphate + Adenosyl cobinamide (R07302, EC 6.3.1.10). Catalysed by cobalamin biosynthesis protein CobC: hisC_5 (sphantq_04019); adenosylcobinamide-phosphate synthase: cobD (sphantq_04020).
(4) Adenosyl cobinamide => Adenosyl cobinamide phosphate. Adenosyl cobinamide + ATP <=> Adenosyl cobinamide phosphate + ADP (R05221, EC 2.7.1.156). Catalysed by adenosylcobinamide kinase / adenosylcobinamide-phosphate guanylyltransferase: cobP (sphantq_04021). Alternatively: Adenosyl cobinamide + GTP <=> Adenosyl cobinamide phosphate + GDP (R06558, EC 2.7.1.156). Catalysed by adenosylcobinamide kinase / adenosylcobinamide-phosphate guanylyltransferase: cobP.
  Alternative to steps 3-4: Adenosyl cobyrinate hexaamide => Adenosyl cobinamide phosphate. Adenosyl cobyrinate hexaamide + D-1-Aminopropan-2-ol O-phosphate + ATP <=> Adenosyl cobinamide phosphate + ADP + Orthophosphate (R06529, EC 6.3.1.10). Catalysed by cobalamin biosynthesis protein CobC: hisC_5; adenosylcobinamide-phosphate synthase: cobD.
(5) Adenosyl cobinamide phosphate => Adenosine-GDP-cobinamide. Adenosyl cobinamide phosphate + GTP <=> Adenosine-GDP-cobinamide + Diphosphate (R05222, EC 2.7.7.62). Catalysed by adenosylcobinamide kinase / adenosylcobinamide-phosphate guanylyltransferase: cobP.
(6) New starting compound: Dimethylbenzimidazole => N1-(5-Phospho-alpha-D-ribosyl)-5,6-dimethylbenzimidazole. Nicotinate D-ribonucleotide + Dimethylbenzimidazole <=> Nicotinate + N1-(5-Phospho-alpha-D-ribosyl)-5,6-dimethylbenzimidazole + H+ (R04148, EC 2.4.2.21). Catalysed by nicotinate-nucleotide--dimethylbenzimidazole phosphoribosyltransferase: cobU (sphantq_04016).
(7) N1-(5-Phospho-alpha-D-ribosyl)-5,6-dimethylbenzimidazole => alpha-Ribazole. N1-(5-Phospho-alpha-D-ribosyl)-5,6-dimethylbenzimidazole + H2O <=> alpha-Ribazole + Orthophosphate (R04594, EC 3.1.3.73). Catalysed by alpha-ribazole phosphatase: pspB (sphantq_04017).
(8) Adenosine-GDP-cobinamide + alpha-Ribazole => Cobamide coenzyme. Cobamide coenzyme + GMP <=> Adenosine-GDP-cobinamide + alpha-Ribazole (R05223, EC 2.7.8.26). Catalysed by adenosylcobinamide-GDP ribazoletransferase: cobS_2 (sphantq_04018).

[Reaction sequence 2]
(1) L-Aspartate => Iminoaspartate. L-Aspartate + Oxygen <=> Iminoaspartate + Hydrogen peroxide (R00481, EC 1.4.3.16). Catalysed by L-aspartate oxidase: nadB (sphantq_01349).
(2) Iminoaspartate => Quinolinate. Quinolinate + 2 H2O + Orthophosphate <=> Iminoaspartate + Glycerone phosphate (R04292, EC 2.5.1.72). Catalysed by quinolinate synthase: nadA (sphantq_01267).
(3) Quinolinate => Nicotinate D-ribonucleotide. Nicotinate D-ribonucleotide + Diphosphate + CO2 <=> Quinolinate + 5-Phospho-alpha-D-ribose 1-diphosphate (R03348, EC 2.4.2.19). Catalysed by nicotinate-nucleotide pyrophosphorylase (carboxylating): nadC_1 (sphantq_01265), nadC_2 (sphantq_04514).
(4) Nicotinate D-ribonucleotide => Deamino-NAD+. ATP + Nicotinate D-ribonucleotide <=> Diphosphate + Deamino-NAD+ (R03005, EC 2.7.7.18). Catalysed by nicotinate-nucleotide adenylyltransferase: nadD (sphantq_01612).
(5) Deamino-NAD+ => NAD+. ATP + Deamino-NAD+ + Ammonia <=> AMP + Diphosphate + NAD+ (R00189, EC 6.3.1.5). Catalysed by NAD+ synthase: nadE_2 (sphantq_01906). Alternatively: ATP + Deamino-NAD+ + L-Glutamine + H2O <=> AMP + Diphosphate + NAD+ + L-Glutamate (R00257, EC 6.3.5.1). Catalysed by NAD+ synthase (glutamine-hydrolysing): nadE_1 (sphantq_01685).

[Reaction sequence 3]
(1) UMP <=> UDP. ATP + UMP <=> ADP + UDP (R00158, EC 2.7.4.22). Catalysed by uridylate kinase: pyrH (sphantq_00916).
(2) UDP <=> UTP. ATP + UDP <=> ADP + UTP (R00156, EC 2.7.4.6). Catalysed by nucleoside-diphosphate kinase: ndk (sphantq_02778).
(3) UTP => CTP. ATP + UTP + Ammonia <=> ADP + Orthophosphate + CTP (R00571, EC 6.3.4.2). Catalysed by CTP synthase: pyrG (sphantq_00875). Alternatively: ATP + UTP + L-Glutamine + H2O <=> ADP + Orthophosphate + CTP + L-Glutamate (R00573, EC 6.3.4.2). Catalysed by CTP synthase: pyrG.
(4) CTP <=> CDP. ATP + CDP <=> ADP + CTP (R00570, EC 2.7.4.6). Catalysed by nucleoside-diphosphate kinase: ndk.

[Reaction sequence 4]
(1) Pantothenate => D-4'-Phosphopantothenate. ATP + Pantothenate <=> ADP + D-4'-Phosphopantothenate (R03018, EC 2.7.1.33). Catalysed by type III pantothenate kinase: coaX (sphantq_03455).
(2) D-4'-Phosphopantothenate => (R)-4'-Phosphopantothenoyl-L-cysteine. CTP + D-4'-Phosphopantothenate + L-Cysteine <=> CMP + Diphosphate + (R)-4'-Phosphopantothenoyl-L-cysteine (R04231, EC 6.3.2.5). Catalysed by phosphopantothenoylcysteine decarboxylase / phosphopantothenate---cysteine ligase: coaBC (sphantq_02613).
(3) (R)-4'-Phosphopantothenoyl-L-cysteine => Pantetheine 4'-phosphate. (R)-4'-Phosphopantothenoyl-L-cysteine <=> Pantetheine 4'-phosphate + CO2 (R03269, EC 4.1.1.36). Catalysed by phosphopantothenoylcysteine decarboxylase / phosphopantothenate---cysteine ligase: coaBC.
(4) Pantetheine 4'-phosphate => Dephospho-CoA. ATP + Pantetheine 4'-phosphate <=> Diphosphate + Dephospho-CoA (R03035, EC 2.7.7.3). Catalysed by pantetheine-phosphate adenylyltransferase: coaD (sphantq_00887).
(5) Dephospho-CoA => CoA. ATP + Dephospho-CoA <=> ADP + CoA (R00130, EC 2.7.1.24). Catalysed by dephospho-CoA kinase: coaE (sphantq_02029).

[Reaction sequence 5]
(1) Pimeloyl-[acyl-carrier protein] => 8-Amino-7-oxononanoate. Pimeloyl-[acyl-carrier protein] + L-Alanine <=> 8-Amino-7-oxononanoate + Acyl-carrier protein + CO2 (R10124, EC 2.3.1.47). Catalysed by 8-amino-7-oxononanoate synthase: bioF_2 (sphantq_02240).
(2) New starting compound: Pimeloyl-CoA => 8-Amino-7-oxononanoate. Pimeloyl-CoA + L-Alanine <=> 8-Amino-7-oxononanoate + CoA + CO2 (R03210, EC 2.3.1.47). Catalysed by 8-amino-7-oxononanoate synthase: bioF_2.
(3) 8-Amino-7-oxononanoate => 7,8-Diaminononanoate. S-Adenosyl-L-methionine + 8-Amino-7-oxononanoate <=> S-Adenosyl-4-methylthio-2-oxobutanoate + 7,8-Diaminononanoate (R03231, EC 2.6.1.62). Catalysed by adenosylmethionine---8-amino-7-oxononanoate aminotransferase: bioA (sphantq_02234).
(4) 7,8-Diaminononanoate => Dethiobiotin. ATP + 7,8-Diaminononanoate + CO2 <=> ADP + Orthophosphate + Dethiobiotin (R03182, EC 6.3.3.3). Catalysed by dethiobiotin synthetase: bioD1 (sphantq_02239).
(5) Dethiobiotin => Biotin. Dethiobiotin + Sulfur donor + 2 S-Adenosyl-L-methionine + 2 e- + 2 H+ <=> Biotin + 2 L-Methionine + 2 5'-Deoxyadenosine (R01078, EC 2.8.1.6). Catalysed by biotin synthase: bioB_1 (sphantq_03297), bioB_2 (sphantq_03342).

[Reaction sequence 6]
(1) IMP => N6-(1,2-Dicarboxyethyl)-AMP. GTP + IMP + L-Aspartate <=> GDP + Orthophosphate + N6-(1,2-Dicarboxyethyl)-AMP (R01135, EC 6.3.4.4). Catalysed by adenylosuccinate synthase: purA (sphantq_01459).
(2) N6-(1,2-Dicarboxyethyl)-AMP => AMP. N6-(1,2-Dicarboxyethyl)-AMP <=> Fumarate + AMP (R01083, EC 4.3.2.2). Catalysed by adenylosuccinate lyase: purB (sphantq_03221).
(3) AMP => ADP. ATP + AMP <=> 2 ADP (R00127, EC 2.7.4.3). Catalysed by adenylate kinase: adk (sphantq_01553).
(4) ADP => ATP. ATP + NDP <=> ADP + Nucleoside triphosphate (R00331, EC 2.7.4.6). Catalysed by nucleoside-diphosphate kinase: ndk.

[Reaction sequence 7]
(1) Octanoyl-[acp] => [Lipoyl-carrier protein E2]-N6-octanoyl-L-lysine. Octanoyl-[acp] + Lipoyl-carrier protein E2 <=> [Lipoyl-carrier protein E2]-N6-octanoyl-L-lysine + Acyl-carrier protein (R12427, EC 2.3.1.181). Catalysed by lipoyl(octanoyl) transferase: lipB (sphantq_02575).
(2) [Lipoyl-carrier protein E2]-N6-octanoyl-L-lysine => Enzyme N6-(dihydrolipoyl)lysine. [Lipoyl-carrier protein E2]-N6-octanoyl-L-lysine + [Fe-S] cluster scaffold protein carrying a [4Fe-4S]2+ cluster + 2 S-Adenosyl-L-methionine + 2 Reduced [2Fe-2S] ferredoxin + 8 H+ <=> Enzyme N6-(dihydrolipoyl)lysine + [Fe-S] cluster scaffold protein + 2 Hydrogen sulfide + 4 Fe2+ + 2 L-Methionine + 2 5'-Deoxyadenosine + 2 Oxidized [2Fe-2S] ferredoxin (R12423, EC 2.8.1.8). Catalysed by lipoyl synthase: lipA (sphantq_03516).
(3) From the substrate of step 1: Octanoyl-[acp] => [Glycine cleavage system H]-N6-octanoyl-L-lysine. Octanoyl-[acp] + Glycine cleavage system H <=> [Glycine cleavage system H]-N6-octanoyl-L-lysine + Acyl-carrier protein (R12428, EC 2.3.1.181). Catalysed by lipoyl(octanoyl) transferase: lipB.
(4) [Glycine cleavage system H]-N6-octanoyl-L-lysine => Dihydrolipoylprotein. [Glycine cleavage system H]-N6-octanoyl-L-lysine + [Fe-S] cluster scaffold protein carrying a [4Fe-4S]2+ cluster + 2 S-Adenosyl-L-methionine + 2 Reduced [2Fe-2S] ferredoxin + 8 H+ <=> Dihydrolipoylprotein + [Fe-S] cluster scaffold protein + 2 Hydrogen sulfide + 4 Fe2+ + 2 L-Methionine + 2 5'-Deoxyadenosine + 2 Oxidized [2Fe-2S] ferredoxin (R12424, EC 2.8.1.8). Catalysed by lipoyl synthase: lipA.

[Reaction sequence 8]
(1) L-Glutamate => gamma-L-Glutamyl-L-cysteine. ATP + L-Glutamate + L-Cysteine <=> ADP + Orthophosphate + gamma-L-Glutamyl-L-cysteine (R00894, EC 6.3.2.2). Catalysed by glutamate---cysteine ligase: egtA (sphantq_02216).
(2) gamma-L-Glutamyl-L-cysteine => Glutathione. ATP + gamma-L-Glutamyl-L-cysteine + Glycine <=> ADP + Orthophosphate + Glutathione (R00497, EC 6.3.2.3). Catalysed by glutathione synthase: gshB (sphantq_01273).

[Reaction sequence 9]
(1) L-Glutamine => Carbamoyl phosphate. 2 ATP + L-Glutamine + HCO3- + H2O <=> 2 ADP + Orthophosphate + L-Glutamate + Carbamoyl phosphate (R00575, EC 6.3.5.5). Catalysed by carbamoyl-phosphate synthase large subunit: carB (sphantq_00313); carbamoyl-phosphate synthase small subunit: carA (sphantq_00315).
(2) Carbamoyl phosphate => N-Carbamoyl-L-aspartate. Carbamoyl phosphate + L-Aspartate <=> Orthophosphate + N-Carbamoyl-L-aspartate (R01397, EC 2.1.3.2). Catalysed by aspartate carbamoyltransferase catalytic subunit: pyrB (sphantq_00998).
(3) N-Carbamoyl-L-aspartate => (S)-Dihydroorotate. (S)-Dihydroorotate + H2O <=> N-Carbamoyl-L-aspartate (R01993, EC 3.5.2.3). Catalysed by dihydroorotase: allB (sphantq_00136), pyrC (sphantq_00999).
(4) (S)-Dihydroorotate => Orotate. (S)-Dihydroorotate + Fumarate <=> Orotate + Succinate (R01867, EC 1.3.98.1). Catalysed by dihydroorotate dehydrogenase (fumarate): preA (sphantq_00525). Alternatively: (S)-Dihydroorotate + Quinone <=> Orotate + Hydroquinone (R01868, EC 1.3.5.2). Catalysed by dihydroorotate dehydrogenase: pyrD (sphantq_01663).
(5) Orotate + 5-Phospho-alpha-D-ribose 1-diphosphate => Orotidine 5'-phosphate. Orotidine 5'-phosphate + Diphosphate <=> Orotate + 5-Phospho-alpha-D-ribose 1-diphosphate (R01870, EC 2.4.2.10). Catalysed by orotate phosphoribosyltransferase: pyrE (sphantq_02280).
(6) Orotidine 5'-phosphate => UMP. Orotidine 5'-phosphate <=> UMP + CO2 (R00965, EC 4.1.1.23). Catalysed by orotidine-5'-phosphate decarboxylase: pyrF (sphantq_03212).

[Reaction sequence 10 (genes listed for only part of it)]
(1) Malonyl-[acyl-carrier protein] => Malonyl-[acp] methyl ester. S-Adenosyl-L-methionine + Malonyl-[acyl-carrier protein] <=> S-Adenosyl-L-homocysteine + Malonyl-[acp] methyl ester (R09543, EC 2.1.1.197). Catalysed by malonyl-CoA O-methyltransferase: bioC (sphantq_00892).
(2) Malonyl-[acp] methyl ester => 3-Ketoglutaryl-[acp] methyl ester. Malonyl-[acp] methyl ester + Malonyl-[acyl-carrier protein] <=> 3-Ketoglutaryl-[acp] methyl ester + CO2 + Acyl-carrier protein (R10115, EC 2.3.1.179). Catalysed by 3-oxoacyl-[acyl-carrier-protein] synthase II: fabF (sphantq_03090).
(3) 3-Ketoglutaryl-[acp] methyl ester => 3-Hydroxyglutaryl-[acp] methyl ester. Reaction R10116.
(4) 3-Hydroxyglutaryl-[acp] methyl ester => Enoylglutaryl-[acp] methyl ester. 3-Hydroxyglutaryl-[acp] methyl ester <=> Enoylglutaryl-[acp] methyl ester + H2O (R10117, EC 4.2.1.59). Catalysed by 3-hydroxyacyl-[acyl-carrier-protein] dehydratase: fabZ (sphantq_00908).
(5) Enoylglutaryl-[acp] methyl ester => Glutaryl-[acp] methyl ester. Enoylglutaryl-[acp] methyl ester + NADPH + H+ <=> Glutaryl-[acp] methyl ester + NADP+ (R10118, EC 1.3.1.10). Catalysed by enoyl-[acyl-carrier protein] reductase I: fabI_1 (sphantq_00579), fabI_2 (sphantq_01449).
(6) Glutaryl-[acp] methyl ester => 3-Ketopimeloyl-[acp] methyl ester. Glutaryl-[acp] methyl ester + Malonyl-[acyl-carrier protein] <=> 3-Ketopimeloyl-[acp] methyl ester + CO2 + Acyl-carrier protein (R10119, EC 2.3.1.179). Catalysed by 3-oxoacyl-[acyl-carrier-protein] synthase II: fabF.
(7) 3-Ketopimeloyl-[acp] methyl ester => 3-Hydroxypimeloyl-[acp] methyl ester. Reaction R10120.
(8) 3-Hydroxypimeloyl-[acp] methyl ester => Enoylpimeloyl-[acp] methyl ester. 3-Hydroxypimeloyl-[acp] methyl ester <=> Enoylpimeloyl-[acp] methyl ester + H2O (R10121, EC 4.2.1.59). Catalysed by 3-hydroxyacyl-[acyl-carrier-protein] dehydratase: fabZ.
(9) Enoylpimeloyl-[acp] methyl ester => Pimeloyl-[acyl-carrier protein] methyl ester. Enoylpimeloyl-[acp] methyl ester + NADPH + H+ <=> Pimeloyl-[acyl-carrier protein] methyl ester + NADP+ (R10122, EC 1.3.1.10). Catalysed by enoyl-[acyl-carrier protein] reductase I: fabI_1, fabI_2.
(10) Pimeloyl-[acyl-carrier protein] methyl ester => Pimeloyl-[acyl-carrier protein]. Reaction R09725.

[Reaction sequence 11 (genes listed for only part of it)]
(1) GTP => 2,5-Diamino-6-(5-phospho-D-ribosylamino)pyrimidin-4(3H)-one. GTP + 4 H2O <=> Formate + 2,5-Diamino-6-(5-phospho-D-ribosylamino)pyrimidin-4(3H)-one + 2 Orthophosphate (R00425, EC 3.5.4.25). Catalysed by GTP cyclohydrolase II: ribA (sphantq_02012); 3,4-dihydroxy 2-butanone 4-phosphate synthase / GTP cyclohydrolase II: ribBA_1 (sphantq_00162), ribBA_2 (sphantq_01537), ribBA_3 (sphantq_01869), ribBA_4 (sphantq_04743).
(2) 2,5-Diamino-6-(5-phospho-D-ribosylamino)pyrimidin-4(3H)-one => 5-Amino-6-(5'-phosphoribosylamino)uracil. 2,5-Diamino-6-(5-phospho-D-ribosylamino)pyrimidin-4(3H)-one + H2O <=> 5-Amino-6-(5'-phosphoribosylamino)uracil + Ammonia (R03459, EC 3.5.4.26). Catalysed by diaminohydroxyphosphoribosylaminopyrimidine deaminase / 5-amino-6-(5-phosphoribosylamino)uracil reductase: ribD (sphantq_01867).
(3) 5-Amino-6-(5'-phosphoribosylamino)uracil => 5-Amino-6-(5'-phospho-D-ribitylamino)uracil. 5-Amino-6-(5'-phospho-D-ribitylamino)uracil + NADP+ <=> 5-Amino-6-(5'-phosphoribosylamino)uracil + NADPH + H+ (R03458, EC 1.1.1.193). Catalysed by diaminohydroxyphosphoribosylaminopyrimidine deaminase / 5-amino-6-(5-phosphoribosylamino)uracil reductase: ribD.
(4) 5-Amino-6-(5'-phospho-D-ribitylamino)uracil => 5-Amino-6-(1-D-ribitylamino)uracil. Reaction R07280.
(5) New starting compound: D-Ribulose 5-phosphate => L-3,4-Dihydroxybutan-2-one 4-phosphate. D-Ribulose 5-phosphate <=> L-3,4-Dihydroxybutan-2-one 4-phosphate + Formate (R07281, EC 4.1.99.12). Catalysed by 3,4-dihydroxy 2-butanone 4-phosphate synthase / GTP cyclohydrolase II: ribBA_1, ribBA_2, ribBA_3, ribBA_4.
(6) 5-Amino-6-(1-D-ribitylamino)uracil + L-3,4-Dihydroxybutan-2-one 4-phosphate => 6,7-Dimethyl-8-(D-ribityl)lumazine. 5-Amino-6-(1-D-ribitylamino)uracil + L-3,4-Dihydroxybutan-2-one 4-phosphate <=> 6,7-Dimethyl-8-(D-ribityl)lumazine + 2 H2O + Orthophosphate (R04457, EC 2.5.1.78). Catalysed by 6,7-dimethyl-8-ribityllumazine synthase: ribH1 (sphantq_01870).
(7) 6,7-Dimethyl-8-(D-ribityl)lumazine => Riboflavin. 2 6,7-Dimethyl-8-(D-ribityl)lumazine <=> Riboflavin + 5-Amino-6-(1-D-ribitylamino)uracil (R00066, EC 2.5.1.9). Catalysed by riboflavin synthase: ribE (sphantq_01868).
(8) Riboflavin => FMN. Reaction R00549.
(9) FMN => FAD. Reaction R00161.

[Reaction sequence 12 (genes listed for only part of it)]
(1) L-Glutamate => L-Glutamyl-tRNA(Glu). tRNA(Glu) + L-Glutamate + ATP <=> L-Glutamyl-tRNA(Glu) + Diphosphate + AMP (R05578, EC 6.1.1.17). Catalysed by glutamyl-tRNA synthetase: gltX_2 (sphantq_01905), gltX_3 (sphantq_03465).
(2) L-Glutamyl-tRNA(Glu) => (S)-4-Amino-5-oxopentanoate. Reaction R04109.
(3) (S)-4-Amino-5-oxopentanoate => 5-Aminolevulinate. Reaction R02272.
(4) 5-Aminolevulinate => Porphobilinogen. 2 5-Aminolevulinate <=> Porphobilinogen + 2 H2O (R00036, EC 4.2.1.24). Catalysed by porphobilinogen synthase: hemB (sphantq_03053).
(5) Porphobilinogen => Hydroxymethylbilane. 4 Porphobilinogen + H2O <=> Hydroxymethylbilane + 4 Ammonia (R00084, EC 2.5.1.61). Catalysed by hydroxymethylbilane synthase: hemC (sphantq_01898).
(6) Hydroxymethylbilane => Uroporphyrinogen III. Reaction R03165.
(7) Uroporphyrinogen III => Coproporphyrinogen III. Uroporphyrinogen III <=> Coproporphyrinogen III + 4 CO2 (R03197, EC 4.1.1.37). Catalysed by uroporphyrinogen decarboxylase: hemE (sphantq_02025).
(8) Coproporphyrinogen III => Protoporphyrinogen IX. Coproporphyrinogen III + Oxygen <=> Protoporphyrinogen IX + 2 CO2 + 2 H2O (R03220, EC 1.3.3.3). Catalysed by coproporphyrinogen III oxidase: hemF (sphantq_02578).
(9) Protoporphyrinogen IX => Protoporphyrin. Reaction R03222 or R09489 or R12605.
(10) Protoporphyrin => Heme. Protoporphyrin + Fe2+ <=> Heme + 2 H+ (R00310, EC 4.98.1.1). Catalysed by protoporphyrin/coproporphyrin ferrochelatase: hemH (sphantq_01170).

[Reaction sequence 13 (genes listed for only part of it)]
(1) Sulfur-carrier protein => Adenylyl-[sulfur-carrier protein]. Reaction R07459.
(2) Adenylyl-[sulfur-carrier protein] => Thiocarboxy-[sulfur-carrier protein]. Reaction R07461.
(3) New starting compound: L-Tyrosine => Iminoglycine. Reaction R10246.
(4) 1-Deoxy-D-xylulose 5-phosphate + Iminoglycine + Thiocarboxy-[sulfur-carrier protein] => 2-[(2R,5Z)-2-Carboxy-4-methylthiazol-5(2H)-ylidene]ethyl phosphate. 1-Deoxy-D-xylulose 5-phosphate + Iminoglycine + Thiocarboxy-[sulfur-carrier protein] <=> 2-[(2R,5Z)-2-Carboxy-4-methylthiazol-5(2H)-ylidene]ethyl phosphate + Sulfur-carrier protein + 2 H2O (R10247, EC 2.8.1.10). Catalysed by thiazole synthase: thiG (sphantq_02656).
(5) 2-[(2R,5Z)-2-Carboxy-4-methylthiazol-5(2H)-ylidene]ethyl phosphate => 2-(2-Carboxy-4-methylthiazol-5-yl)ethyl phosphate. Reaction R09977.

This pathway is Biosynthesis of cofactors - Sphingobium sp. AntQ-1.
KEGG pathway spag01240
Class: Pathway map
